AGORA 1.03 Staphylococcus simulans ACS-120-V-Sch1: Pyrimidine synthesis
Organism: Staphylococcus simulans ACS-120-V-Sch1
24 reactions and 15 genes.

1. Carbamoyl-Phosphate Synthase (Glutamine-Hydrolysing) (CBPS), EC 6.3.5.5
   2 ATP + L-glutamine + H2O + Bicarbonate -> 2 ADP + Carbamoyl phosphate + L-glutamate(1-) + 2 H+ + phosphate  (cytosol)
   Genes: 883166.5.peg.1099 or 883166.5.peg.1100

2. aspartate carbamoyltransferase (ASPCT), EC 2.1.3.2
   L-aspartate(1-) + Carbamoyl phosphate -> N-Carbamoyl-L-aspartate + H+ + phosphate  (cytosol)
   Genes: 883166.5.peg.1097

3. Dihydroorotase (DHORTS), EC 3.5.2.3
   (S)-dihydroorotate + H2O <-> N-Carbamoyl-L-aspartate + H+  (cytosol)
   Genes: 883166.5.peg.1098

4. CTP Synthase (Glutamine) (CTPS2), EC 6.3.4.2
   ATP + L-glutamine + H2O + UTP -> ADP + CTP + L-glutamate(1-) + 2 H+ + phosphate  (cytosol)
   Genes: 883166.5.peg.2275

5. dihydoorotic acid dehydrogenase (quinone8) (DHORD2)
   (S)-dihydroorotate + Ubiquinone-8 -> Orotate + Ubiquinol-8  (cytosol)
   Genes: 883166.5.peg.1101 or 883166.5.peg.1102

6. Orotidine-5-phosphate pyrophosphate phosphoribosyltransferase (OROTPT)
   Orotate + 5-Phospho-alpha-D-ribose 1-diphosphate -> Orotidine 5-phosphate + Diphosphate  (cytosol)
   Genes: 883166.5.peg.1104

7. Orotidine-5-Phosphate Decarboxylase (OMPDC), EC 4.1.1.23
   H+ + Orotidine 5-phosphate -> CO2 + UMP  (cytosol)
   Genes: 883166.5.peg.1103

8. dihydroorotic acid (menaquinone-8) (DHORD5)
   (S)-dihydroorotate + Menaquinone 8 -> Menaquinol 8 + Orotate  (cytosol)
   Genes: 883166.5.peg.1101 or 883166.5.peg.1102

9. thymidine kinase GTPThymidine (TMDK2)
   GTP + Thymidine -> dTMP + GDP + H+  (cytosol)

10. Uridine Kinase (ATP:Uridine) (URIK1), EC 2.7.1.213, 2.7.1.48
   ATP + Uridine -> ADP + H+ + UMP  (cytosol)
   Genes: g.28050.CDS.1560

11. cytidine kinase (dCTP:Cytidine) (URIK10)
   Cytidine + dCTP -> CMP + dCDP + H+  (cytosol)
   Genes: g.28050.CDS.1560

12. cytidine kinase (dUTP:Cytidine) (URIK11)
   Cytidine + dUTP -> CMP + dUDP + H+  (cytosol)
   Genes: g.28050.CDS.1560

13. cytidine kinase (dATP:Cytidine) (URIK12)
   Cytidine + dATP -> CMP + dADP + H+  (cytosol)
   Genes: g.28050.CDS.1560

14. cytidine kinase (dGTP:Cytidine) (URIK13)
   Cytidine + dGTP -> CMP + dGDP + H+  (cytosol)
   Genes: g.28050.CDS.1560

15. cytidine kinase (dTTP:Cytidine) (URIK14)
   Cytidine + dTTP -> CMP + dTDP + H+  (cytosol)
   Genes: g.28050.CDS.1560

16. uridine kinase (GTP:Uridine) (URIK2), EC 2.7.1.48
   GTP + Uridine -> GDP + H+ + UMP  (cytosol)
   Genes: g.28050.CDS.1560

17. Urik3 (URIK3), EC 2.7.1.48
   ITP(3-) + Uridine -> H+ + IDP(3-) + UMP  (cytosol)
   Genes: g.28050.CDS.1560

18. uridine kinase (UTP:Uridine) (URIK4)
   Uridine + UTP -> H+ + UDP + UMP  (cytosol)
   Genes: g.28050.CDS.1560

19. uridine kinase (dCTP:Uridine) (URIK5)
   dCTP + Uridine -> dCDP + H+ + UMP  (cytosol)
   Genes: g.28050.CDS.1560

20. uridine kinase (dUTP:Uridine) (URIK6)
   dUTP + Uridine -> dUDP + H+ + UMP  (cytosol)
   Genes: g.28050.CDS.1560

21. uridine kinase (dATP:Uridine) (URIK7)
   dATP + Uridine -> dADP + H+ + UMP  (cytosol)
   Genes: g.28050.CDS.1560

22. uridine kinase (dGTP:Uridine) (URIK8)
   dGTP + Uridine -> dGDP + H+ + UMP  (cytosol)
   Genes: g.28050.CDS.1560

23. uridine kinase (dTTP:Uridine) (URIK9)
   dTTP + Uridine -> dTDP + H+ + UMP  (cytosol)
   Genes: g.28050.CDS.1560

24. yUMP synthetase (YUMPS)
   alpha-D-Ribose 5-phosphate + uracil <-> H2O + Pseudouridine 5-phosphate  (cytosol)
   Genes: (g.28050.CDS.1453 and g.28050.CDS.320) or (g.28050.CDS.1579 and unknown gene and g.28050.CDS.1092 and g.28050.CDS.1130 and unknown genes

Genes: 883166.5.peg.1097, 883166.5.peg.1099, 883166.5.peg.1100, 883166.5.peg.2275, 883166.5.peg.1101, 883166.5.peg.1102, 883166.5.peg.1098, 883166.5.peg.1103, 883166.5.peg.1104, g.28050.CDS.1560, g.28050.CDS.1453, g.28050.CDS.320, g.28050.CDS.1579, g.28050.CDS.1092, g.28050.CDS.1130